One subsystem of The Consensus Genome-Scale Metabolic Model of Yeast (cltorrealba/DC_dFBA_Zenteno), a genome-scale metabolic model of Saccharomyces cerevisiae S288C: 66 reactions and 36 genes.

reaction | equation | compartment | EC | gene rule | PMID
carbamoyl-phosphate synthase (glutamine-hydrolysing) | 2 ATP + bicarbonate + H2O + L-glutamine -> 2 ADP + carbamoyl phosphate + 2 H+ + L-glutamate + phosphate | cytoplasm | 2.1.3.2, 6.3.5.5 | URA2 [YJL130C] or (CPA2 [YJR109C] and CPA1 [YOR303W]) | -
aspartate carbamoyltransferase | carbamoyl phosphate + L-aspartate -> H+ + N-carbamoyl-L-aspartate + phosphate | cytoplasm | 2.1.3.2, 6.3.5.5 | URA2 [YJL130C] | -
dihydroorotase | (S)-dihydroorotate + H2O <-> H+ + N-carbamoyl-L-aspartate | cytoplasm | 3.5.2.3 | URA4 [YLR420W] | 2897615
dCMP deaminase | dCMP + H+ + H2O <-> ammonium + dUMP | cytoplasm | 3.5.4.12 | DCD1 [YHR144C] | -
thymidylate synthase | 5,10-methylenetetrahydrofolate + dUMP -> dihydrofolic acid + dTMP | cytoplasm | 2.1.1.45 | CDC21 [YOR074C] | -
dTMP kinase | ATP + dTMP -> ADP + dTDP | cytoplasm | 2.7.4.9 | CDC8 [YJR057W] | -
nucleoside diphosphate kinase | ATP + dTDP -> ADP + dTTP | cytoplasm | 2.7.4.6 | YNK1 [YKL067W] | -
5'-nucleotidase (dTMP) | dTMP + H2O -> phosphate + thymidine | cytoplasm | - | YGK1 [YGL101W] or YBR242W | -
thymidine kinase (ATP:thymidine) | ATP + thymidine -> ADP + dTMP + H+ | cytoplasm | - | - | -
uridylate kinase (dUMP) | ATP + dUMP -> ADP + dUDP | cytoplasm | 2.7.4.14 | URA6 [YKL024C] | -
nucleoside diphosphate kinase | ATP + dUDP <-> ADP + dUTP | cytoplasm | 2.7.4.6 | YNK1 [YKL067W] | -
dUTP diphosphatase | dUTP + H2O -> diphosphate + dUMP + H+ | cytoplasm | 3.6.1.23 | HAM1 [YJR069C] or DUT1 [YBR252W] | -
5'-nucleotidase (dUMP) | dUMP + H2O -> 2'-deoxyuridine + phosphate | cytoplasm | - | - | -
deoxyuridine kinase (ATP:deoxyuridine) | 2'-deoxyuridine + ATP -> ADP + dUMP + H+ | cytoplasm | - | - | -
dihydoorotic acid dehydrogenase | (S)-dihydroorotate + fumarate -> orotate + succinate | cytoplasm | 1.3.98.1 | URA1 [YKL216W] | 1409592
orotate phosphoribosyltransferase | diphosphate + orotidine 5'-(dihydrogen phosphate) <-> orotate + PRPP | cytoplasm | 2.4.2.10 | URA5 [YML106W] or URA10 [YMR271C] | -
uracil phosphoribosyltransferase | PRPP + uracil -> diphosphate + UMP | cytoplasm | 2.4.2.9 | FUR1 [YHR128W] | -
UMP kinase | ATP + UMP -> ADP + UDP | cytoplasm | 2.7.4.14 | URA6 [YKL024C] | -
nucleoside diphosphatase | H2O + UDP -> H+ + phosphate + UMP | cytoplasm | 3.6.1.5 | YND1 [YER005W] | 10409709
nucleoside diphosphatase | H2O + UDP -> H+ + phosphate + UMP | Golgi | 3.6.1.42 | GDA1 [YEL042W] | -
nucleoside-diphosphate kinase (ATP:UDP) | ATP + UDP -> ADP + UTP | cytoplasm | 2.7.4.6 | YNK1 [YKL067W] | -
CTP synthase (glutamine) | ATP + H2O + L-glutamine + UTP -> ADP + CTP + 2 H+ + L-glutamate + phosphate | cytoplasm | 6.3.4.2 | URA7 [YBL039C] or URA8 [YJR103W] | -
nucleoside triphosphatase | CTP + H2O -> CDP + H+ + phosphate | cytoplasm | 3.6.1.5 | YND1 [YER005W] | -
nucleoside diphosphatase | CDP + H2O -> CMP + H+ + phosphate | cytoplasm | 3.6.1.5 | YND1 [YER005W] | -
nucleoside diphosphate kinase | ATP + CDP -> ADP + CTP | cytoplasm | 2.7.4.6 | YNK1 [YKL067W] | -
ribonucleoside-triphosphate reductase (CTP) | CTP + H+ + TRX1 -> dCTP + H2O + TRX1 disulphide | cytoplasm | - | TRX2 [YGR209C] | -
dCTP deaminase | dCTP + H+ + H2O -> ammonium + dUTP | cytoplasm | 3.5.4.12 | DCD1 [YHR144C] | -
ribonucleotide reductase | CDP + H+ + TRX1 -> dCDP + H2O + TRX1 disulphide | cytoplasm | 1.17.4.1 | RNR1 [YER070W] or RNR4 [YGR180C] or RNR3 [YIL066C] or RNR2 [YJL026W] | -
nucleoside diphosphate kinase | ATP + dCDP -> ADP + dCTP | cytoplasm | 2.7.4.6 | YNK1 [YKL067W] | -
cytidylate kinase (dCMP) | ATP + dCMP <-> ADP + dCDP | cytoplasm | - | URA6 [YKL024C] | -
CTP synthase (NH3) | ammonium + ATP + UTP -> ADP + CTP + 2 H+ + phosphate | cytoplasm | 6.3.4.2 | URA7 [YBL039C] or URA8 [YJR103W] | -
nucleoside triphosphatase | H2O + UTP -> H+ + phosphate + UDP | cytoplasm | 3.6.1.5 | YND1 [YER005W] | 10409709
ribonucleoside-triphosphate reductase (UTP) | H+ + UTP + TRX1 -> dUTP + H2O + TRX1 disulphide | cytoplasm | - | TRX2 [YGR209C] | -
orotidine-5'-phosphate decarboxylase | H+ + orotidine 5'-(dihydrogen phosphate) -> CO2 + UMP | cytoplasm | 4.1.1.23 | URA3 [YEL021W] | -
ribonucleotide reductase | CDP + H+ + TRX1 -> dCDP + H2O + TRX1 disulphide | nucleus | 1.17.4.1 | RNR1 [YER070W] or RNR4 [YGR180C] or RNR3 [YIL066C] or RNR2 [YJL026W] | -
UMP kinase | ATP + UMP -> ADP + UDP | nucleus | 2.7.4.14 | URA6 [YKL024C] | -
uridylate kinase (dUMP) | ATP + dUMP -> ADP + dUDP | nucleus | 2.7.4.14 | URA6 [YKL024C] | -
5'-nucleotidase (dCMP) | dCMP + H2O -> deoxycytidine + phosphate | cytoplasm | - | YGK1 [YGL101W] or YBR242W | -
deoxycytidine deaminase | deoxycytidine + H+ + H2O -> 2'-deoxyuridine + ammonium | cytoplasm | 3.5.4.5 | CDD1 [YLR245C] | -
CMP nucleosidase | CMP + H2O -> cytosine + ribose-5-phosphate | cytoplasm | - | - | -
cytosine deaminase | cytosine + H+ + H2O -> ammonium + uracil | cytoplasm | 3.5.4.1 | FCY1 [YPR062W] | -
yUMP synthetase | ribose-5-phosphate + uracil <-> H2O + pseudouridine 5'-phosphate | cytoplasm | 5.4.99.-, 5.4.99.25, 5.4.99.44, 5.4.99.45 | DEG1 [YFL001W] or PUS2 [YGL063W] or PUS4 [YNL292W] or PUS1 [YPL212C] | -
pyrimidine-nucleoside phosphorylase (uracil) | phosphate + uridine <-> alpha-D-ribose 1-phosphate(2-) + uracil | cytoplasm | - | - | -
cytidylate kinase (CMP) | ATP + CMP -> ADP + CDP | cytoplasm | - | URA6 [YKL024C] | -
alkaline phosphatase | H2O + uridine 2'-phosphate -> phosphate + uridine | cytoplasm | 3.1.3.- | - | -
uridine kinase (ATP:uridine) | ATP + uridine -> ADP + H+ + UMP | cytoplasm | 2.7.1.48 | DAS2 [YDR020C] or URK1 [YNR012W] | -
uridine kinase (GTP:uridine) | GTP + uridine -> GDP + H+ + UMP | cytoplasm | 2.7.1.48 | DAS2 [YDR020C] or URK1 [YNR012W] | -
uridine hydrolase | H2O + uridine -> D-ribose + uracil | cytoplasm | 3.2.2.3 | URH1 [YDR400W] | 23670538
Uridine 3'-monophosphate phosphohydrolase | H2O + 3'-UMP -> phosphate + uridine | cytoplasm | 3.1.3.6 | - | -
alkaline phosphatase | H2O + cytidine 2'-phosphate -> cytidine + phosphate | cytoplasm | 3.1.3.- | - | -
cytidine deaminase | cytidine + H+ + H2O -> ammonium + uridine | cytoplasm | 3.5.4.5 | CDD1 [YLR245C] | -
cytidine kinase (GTP) | cytidine + GTP -> CMP + GDP + H+ | cytoplasm | 2.7.1.48 | URK1 [YNR012W] | -
cytidine kinase (ATP) | ATP + cytidine -> ADP + CMP + H+ | cytoplasm | 2.7.1.48 | URK1 [YNR012W] or DAS2 [YDR020C] | -
cytidine nucleosidase | cytidine + H2O -> cytosine + D-ribose | cytoplasm | 3.2.2.3 | URH1 [YDR400W] | -
deoxynucleotide 3'-phosphatase | H2O + thymidine 3'-monophosphate -> phosphate + thymidine | cytoplasm | 3.1.3.34 | - | -
nucleotide-specific phosphatase (thymidine 5'-monophosphate) | H2O + thymidine 5'-monophosphate -> phosphate + thymidine | cytoplasm | - | - | -
5-methylcytosine deaminase | H+ + H2O + 5-methylcytosine -> ammonium + thymine | cytoplasm | 3.5.4.1 | FCY1 [YPR062W] | -
nucleoside diphosphate kinase | ATP + CDP -> ADP + CTP | mitochondrion | 2.7.4.6 | YNK1 [YKL067W] | -
nucleoside diphosphate kinase | ATP + dADP -> ADP + dATP | mitochondrion | 2.7.4.6 | YNK1 [YKL067W] | -
nucleoside diphosphate kinase | ATP + dCDP -> ADP + dCTP | mitochondrion | 2.7.4.6 | YNK1 [YKL067W] | -
nucleoside diphosphate kinase | ATP + dGDP -> ADP + dGTP | mitochondrion | 2.7.4.6 | YNK1 [YKL067W] | -
nucleoside diphosphate kinase | ATP + dTDP -> ADP + dTTP | mitochondrion | 2.7.4.6 | YNK1 [YKL067W] | -
nucleoside diphosphate kinase | ATP + GDP -> ADP + GTP | mitochondrion | 2.7.4.6 | YNK1 [YKL067W] | -
nucleoside diphosphate kinase | ATP + IDP -> ADP + ITP | mitochondrion | 2.7.4.6 | YNK1 [YKL067W] | -
nucleoside diphosphate kinase | ATP + dIDP <-> ADP + dITP | mitochondrion | 2.7.4.6 | YNK1 [YKL067W] | -
nucleoside diphosphate kinase | ATP + dUDP <-> ADP + dUTP | mitochondrion | 2.7.4.6 | YNK1 [YKL067W] | -

Subsystem: Pyrimidine metabolism